2-Oxocarboxylic acid metabolism - Formica exsecta (narrow-headed ant)
KEGG pathway fex01210
Organism: Formica exsecta (narrow-headed ant) (Eukaryotes > Animals > Insects > Hymenoptera)
Derived from the reference map by orthology, which does not show that the pathway is active here.
Class: Pathway map

2-Oxocarboxylic acids, also called 2-oxo acids and alpha-keto acids, are the most elementary set of metabolites that includes pyruvate (2-oxopropanoate), 2-oxobutanoate, oxaloacetate (2-oxosuccinate) and 2-oxoglutarate. This diagram illustrates the architecture of chain extension and modification reaction modules for 2-oxocarboxylic acids. The chain extension module RM001 is a tricarboxylic pathway where acetyl-CoA derived carbon is used to extend the chain length by one. The chain modification modules RM002 (including RM032) and RM033, together with a reductive amination step (RC00006 or RC00036), generate basic and branched-chain amino acids, respectively. The modification module RM030 is used in the biosynthesis of glucosinolates, a class of plant secondary metabolites, for conversion to oxime followed by addition of thio-glucose moiety. Furthermore, the chain extension from 2-oxoadipate to 2-oxosuberate is followed by coenzyme B biosynthesis in methonogenic archaea.

## Citrate cycle, first carbon oxidation, oxaloacetate => 2-oxoglutarate (module M00010, complete in this genome)
Step 1: Oxaloacetate + Acetyl-CoA => Citrate. Citrate + CoA <=> Acetyl-CoA + H2O + Oxaloacetate (R00351, EC 2.3.3.1). Catalysed by citrate synthase: 115237483, kdn (115238707).
Step 2: Citrate => Isocitrate. Citrate <=> cis-Aconitate + H2O (R01325, EC 4.2.1.3). Catalysed by aconitate hydratase: 115240300, 115241605. Then: Isocitrate <=> cis-Aconitate + H2O (R01900, EC 4.2.1.3). Catalysed by aconitate hydratase: 115240300, 115241605. Alternatively: Citrate <=> Isocitrate (R01324, EC 4.2.1.3). Catalysed by aconitate hydratase: 115240300, 115241605.
Step 3: Isocitrate => 2-Oxoglutarate. Isocitrate + NADP+ <=> Oxalosuccinate + NADPH + H+ (R01899, EC 1.1.1.42). Catalysed by isocitrate dehydrogenase: Idh (115236848). Then: Oxalosuccinate <=> 2-Oxoglutarate + CO2 (R00268, EC 1.1.1.42). Catalysed by isocitrate dehydrogenase: Idh. Alternatively: Isocitrate + NADP+ <=> 2-Oxoglutarate + CO2 + NADPH + H+ (R00267, EC 1.1.1.42). Catalysed by isocitrate dehydrogenase: Idh. Alternatively: Isocitrate + NAD+ <=> 2-Oxoglutarate + CO2 + NADH + H+ (R00709, EC 1.1.1.41). Catalysed by isocitrate dehydrogenase (NAD+): Idh3a (115235472), Idh3g (115236626), Idh3b (115239466).

## Further reactions
3-Methyl-2-oxobutanoic acid <=> L-Valine. L-Valine + 2-Oxoglutarate <=> 3-Methyl-2-oxobutanoic acid + L-Glutamate (R01214, EC 2.6.1.42). Catalysed by branched-chain amino acid aminotransferase: Bcat (115238372).
(S)-3-Methyl-2-oxopentanoic acid <=> L-Isoleucine. L-Isoleucine + 2-Oxoglutarate <=> (S)-3-Methyl-2-oxopentanoic acid + L-Glutamate (R02199, EC 2.6.1.42). Catalysed by branched-chain amino acid aminotransferase: Bcat.
N-Acetylornithine => L-Ornithine. N-Acetylornithine + H2O <=> Acetate + L-Ornithine (R00669, EC 3.5.1.14). Catalysed by aminoacylase: 115238716.
2-Oxoglutarate <=> L-Glutamate. L-Alanine + 2-Oxoglutarate <=> Pyruvate + L-Glutamate (R00258, EC 2.6.1.2). Catalysed by alanine transaminase: 115238779.
Links 2-Oxoglutarate + L-Phenylalanine and L-Glutamate + Phenylpyruvate. L-Phenylalanine + 2-Oxoglutarate <=> Phenylpyruvate + L-Glutamate (R00694, EC 2.6.1.1). Catalysed by aspartate aminotransferase, mitochondrial: Got2 (115232961).
Links 2-Oxoglutarate + L-Tyrosine and L-Glutamate + 3-(4-Hydroxyphenyl)pyruvate. L-Tyrosine + 2-Oxoglutarate <=> 3-(4-Hydroxyphenyl)pyruvate + L-Glutamate (R00734, EC 2.6.1.1). Catalysed by aspartate aminotransferase, mitochondrial: Got2.
2-Oxoglutarate => Succinyl-CoA. 2-Oxoglutarate + CoA + NAD+ <=> Succinyl-CoA + CO2 + NADH + H+ (R08549, EC 1.2.1.105). Catalysed by 2-oxoglutarate dehydrogenase E1 component: 115235333, Nc73EF (115235559); dihydrolipoyl dehydrogenase: 115245189; 2-oxoglutarate dehydrogenase E2 component (dihydrolipoamide succinyltransferase): 115234728.
2-Oxoadipate => Glutaryl-CoA. 2-Oxoadipate + CoA + NAD+ <=> Glutaryl-CoA + CO2 + NADH + H+ (R01933, EC 1.2.1.-). Catalysed by dihydrolipoyl dehydrogenase: 115245189; 2-oxoglutarate dehydrogenase E2 component (dihydrolipoamide succinyltransferase): 115234728; 2-oxoadipate dehydrogenase E1 component: 115236893.
2-Oxoadipate <=> L-2-Aminoadipate. L-2-Aminoadipate + 2-Oxoglutarate <=> 2-Oxoadipate + L-Glutamate (R01939, EC 2.6.1.39). Catalysed by kynurenine/2-aminoadipate aminotransferase: 115233727, 115239691, 115241041.
Pyruvate => Acetyl-CoA. Pyruvate + CoA + NAD+ <=> Acetyl-CoA + CO2 + NADH + H+ (R00209, EC 1.2.1.104). Catalysed by pyruvate dehydrogenase E1 component subunit alpha: 115235913; pyruvate dehydrogenase E1 component subunit beta: Pdhb (115237757), 115238329, 115238330, 115240977; dihydrolipoyl dehydrogenase: 115245189; pyruvate dehydrogenase E2 component (dihydrolipoyllysine-residue acetyltransferase): muc (115238109), 115238384.
3-Methyl-2-oxobutanoic acid => 2-Methylpropanoyl-CoA. 3-Methyl-2-oxobutanoic acid + CoA + NAD+ <=> 2-Methylpropanoyl-CoA + CO2 + NADH + H+ (R01210, EC 1.2.1.25). Catalysed by 2-oxoisovalerate dehydrogenase E1 component subunit alpha: BckdhA (115237390); 2-oxoisovalerate dehydrogenase E1 component subunit beta: BckdhB (115235654); dihydrolipoyl dehydrogenase: 115245189; 2-oxoisovalerate dehydrogenase E2 component (dihydrolipoyl transacylase): Dbct (115242229).
2-Oxobutanoate <=> (S)-2-Aminobutanoate. (S)-2-Aminobutanoate + 2-Oxoglutarate <=> 2-Oxobutanoate + L-Glutamate (R10991, EC 2.6.1.42). Catalysed by branched-chain amino acid aminotransferase: Bcat.
(S)-3-Methyl-2-oxopentanoic acid => (S)-2-Methylbutanoyl-CoA. (S)-3-Methyl-2-oxopentanoic acid + CoA + NAD+ <=> (S)-2-Methylbutanoyl-CoA + CO2 + NADH + H+ (R03171, EC 1.2.1.25). Catalysed by 2-oxoisovalerate dehydrogenase E1 component subunit alpha: BckdhA; 2-oxoisovalerate dehydrogenase E1 component subunit beta: BckdhB; dihydrolipoyl dehydrogenase: 115245189; 2-oxoisovalerate dehydrogenase E2 component (dihydrolipoyl transacylase): Dbct.
Oxaloacetate <=> L-Aspartate. L-Aspartate + 2-Oxoglutarate <=> Oxaloacetate + L-Glutamate (R00355, EC 2.6.1.1). Catalysed by aspartate aminotransferase, mitochondrial: Got2.
4-Methyl-2-oxopentanoate <=> L-Leucine. L-Leucine + 2-Oxoglutarate <=> 4-Methyl-2-oxopentanoate + L-Glutamate (R01090, EC 2.6.1.42). Catalysed by branched-chain amino acid aminotransferase: Bcat.
4-Methyl-2-oxopentanoate => 3-Methylbutanoyl-CoA. 4-Methyl-2-oxopentanoate + CoA + NAD+ <=> 3-Methylbutanoyl-CoA + CO2 + NADH + H+ (R01651, EC 1.2.1.25). Catalysed by 2-oxoisovalerate dehydrogenase E1 component subunit alpha: BckdhA; 2-oxoisovalerate dehydrogenase E1 component subunit beta: BckdhB; dihydrolipoyl dehydrogenase: 115245189; 2-oxoisovalerate dehydrogenase E2 component (dihydrolipoyl transacylase): Dbct.
Links 2-Oxo-5-methylthiopentanoic acid and Homomethionine. 2-Oxo-5-methylthiopentanoic acid + L-Amino acid <=> Homomethionine + 2-Oxo acid (R08622, EC 2.6.1.-). Catalysed by branched-chain amino acid aminotransferase: Bcat.
Links 2-Oxo-6-methylthiohexanoic acid and Dihomomethionine. 2-Oxo-6-methylthiohexanoic acid + L-Amino acid <=> Dihomomethionine + 2-Oxo acid (R08626, EC 2.6.1.-). Catalysed by branched-chain amino acid aminotransferase: Bcat.

## Modules complete in this genome
Citrate cycle, first carbon oxidation, oxaloacetate => 2-oxoglutarate (M00010)
Citrate cycle, second carbon oxidation, 2-oxoglutarate => oxaloacetate (M00011)
Pyruvate oxidation, pyruvate => acetyl-CoA (M00307)
